One subsystem of . (ModelSEED/MicrobiomeNotebooks), a genome-scale metabolic model of Bilophila wadsworthia ATCC 49260: 11 reactions and 9 genes.
The model file names no subsystems; reactions are grouped by the subsystem or pathway that their identifiers have in BiGG, VMH, KEGG or MetaCyc, so a group may be only a fragment of its pathway.

1. sn-Glycero-3-phosphocholine glycerophosphohydrolase, EC 3.1.4.2, 3.1.4.46
   H2O + Glycerophosphocholine → H+ + Glycerol-3-phosphate + Choline  (cytosol)
   Genes: MLHPCA_01100

2. sn-Glycerol-3-phosphate:NADP+ 2-oxidoreductase, EC 1.1.1.94
   NADP + Glycerol-3-phosphate ⇌ NADPH + H+ + Glycerone-phosphate  (cytosol)
   Genes: MLHPCA_02485

3. sn-Glycerol-3-phosphate:NAD+ 2-oxidoreductase, EC 1.1.1.8, 1.1.1.94
   NAD + Glycerol-3-phosphate ⇌ NADH + H+ + Glycerone-phosphate  (cytosol)
   Genes: MLHPCA_02485

4. sn-Glycerol-3-phosphate:(acceptor) 2-oxidoreductase, EC 1.1.5.3, 1.1.99.5
   FAD + H+ + Glycerol-3-phosphate ⇌ Glycerone-phosphate + FADH2  (cytosol)
   Genes: MLHPCA_00215 or MLHPCA_00210

5. Geranylgeranyl diphosphate:sn-glyceryl phosphate geranylgeranyltransferase, EC 2.5.1.41
   Glycerol-3-phosphate + Geranylgeranyl diphosphate → sn-3-O-(Geranylgeranyl)glycerol 1-phosphate + PPi  (cytosol)

6. Geranylgeranyl diphosphate:sn-3-O-(geranylgeranyl)glycerol 1-phosphate geranylgeranyltransferase, EC 2.5.1.42
   Geranylgeranyl diphosphate + sn-3-O-(Geranylgeranyl)glycerol 1-phosphate → 2,3-Bis-O-(geranylgeranyl)glycerol 1-phosphate + PPi + H+  (cytosol)

7. CTP:2,3-bis-O-(geranylgeranyl)-sn-glycerol-1-phosphatecytidylyltransferase, EC 2.7.7.67
   CTP + 2,3-Bis-O-(geranylgeranyl)glycerol 1-phosphate → PPi + CDP-2,3-bis-O-(geranylgeranyl)-sn-glycerol  (cytosol)

8. CDP-2,3-bis-O-(geranylgeranyl)-sn-glycerol:L-serine 2,3-bis-O-(geranylgeranyl)-sn-glycerol phosphotransferase, EC 2.7.8.38
   CDP-2,3-bis-O-(geranylgeranyl)-sn-glycerol + L-Serine → CMP + H+ + (2S,8S,12E,16E,20E)-2-azaniumyl-13,17,21,25-tetramethyl-5-oxido-8-{[(2E,6E,10E)-3,7,11,15-tetramethylhexadeca-2,6,10,14-tetraen-1-yl]oxy}-4,6,10-trioxa-5-phosphahexacosa-12,16,20,24-tetraen-1-oate 5-oxide  (cytosol)

9. 2,3-bis-(O-phytany)l-sn-glycerol 1-phosphate:NADP+ oxidoreductase
   8 NADPH + 8 H+ + 2,3-Bis-O-(geranylgeranyl)glycerol 1-phosphate → 8 NADP + (2S)-2,3-bis{[(3R,7R,11R)-3,7,11,15-tetramethylhexadecyl]oxy}propyl phosphate  (cytosol)

10. sn-Glycero-3-phosphoethanolamine glycerophosphohydrolase, EC 3.1.4.2, 3.1.4.46
   H2O + Glycerophosphoethanolamine → H+ + Glycerol-3-phosphate + Aminoethanol  (cytosol)
   Genes: MLHPCA_01100

11. ethanolamine ammonia-lyase (acetaldehyde-forming), EC 4.3.1.7
   Aminoethanol → NH3 + Acetaldehyde  (cytosol)
   Genes: ((MLHPCA_06790 or MLHPCA_10260) and (MLHPCA_06795 or MLHPCA_10255)) or MLHPCA_06775

Genes: MLHPCA_06790, MLHPCA_10260, MLHPCA_06795, MLHPCA_10255, MLHPCA_06775, MLHPCA_02485, MLHPCA_01100, MLHPCA_00215, MLHPCA_00210

Subsystem: Glycerophospholipid metabolism